A KEGG organism pathway
Organism: Lycorma delicatula (spotted lanternfly) (Eukaryotes > Animals > Insects > other Insecta)
The steps and any description are KEGG's general ones. This genome's genes are matched to them by orthology.
Only part of this genome's gene assignments is listed here.

## Reaction sequence 1
1) beta-D-Glucose 6-phosphate <=> D-Glucono-1,5-lactone 6-phosphate. beta-D-Glucose 6-phosphate + NADP+ <=> D-Glucono-1,5-lactone 6-phosphate + NADPH + H+ (R02736, EC 1.1.1.363, 1.1.1.49). Catalysed by glucose-6-phosphate 1-dehydrogenase: Zw (142323565). Alternatively: beta-D-Glucose 6-phosphate + NAD+ <=> D-Glucono-1,5-lactone 6-phosphate + NADH + H+ (R10907, EC 1.1.1.363). Catalysed by glucose-6-phosphate 1-dehydrogenase: Zw.
2) D-Glucono-1,5-lactone 6-phosphate <=> 6-Phospho-D-gluconate. D-Glucono-1,5-lactone 6-phosphate + H2O <=> 6-Phospho-D-gluconate (R02035, EC 3.1.1.31). Catalysed by 6-phosphogluconolactonase: Pgls (142329057).
3) 6-Phospho-D-gluconate <=> D-Ribulose 5-phosphate. 6-Phospho-D-gluconate + NADP+ <=> D-Ribulose 5-phosphate + CO2 + NADPH + H+ (R01528, EC 1.1.1.44). Catalysed by 6-phosphogluconate dehydrogenase: Pgd (142318968). Alternatively: 6-Phospho-D-gluconate + NAD+ <=> D-Ribulose 5-phosphate + CO2 + NADH + H+ (R10221, EC 1.1.1.343). Catalysed by 6-phosphogluconate dehydrogenase: Pgd.
4) D-Ribulose 5-phosphate <=> D-Xylulose 5-phosphate (R01529, EC 5.1.3.1). Catalysed by ribulose-phosphate 3-epimerase: Rpe (142330219).
5) From the product of step 3: D-Ribulose 5-phosphate <=> D-Ribose 5-phosphate. D-Ribose 5-phosphate <=> D-Ribulose 5-phosphate (R01056, EC 5.3.1.6). Catalysed by ribose 5-phosphate isomerase A: Rpi (142324873).
6) D-Ribose 5-phosphate + D-Xylulose 5-phosphate <=> Sedoheptulose 7-phosphate + D-Glyceraldehyde 3-phosphate. Sedoheptulose 7-phosphate + D-Glyceraldehyde 3-phosphate <=> D-Ribose 5-phosphate + D-Xylulose 5-phosphate (R01641, EC 2.2.1.1). Catalysed by transketolase: 142329559.
7) Sedoheptulose 7-phosphate + D-Glyceraldehyde 3-phosphate <=> D-Erythrose 4-phosphate + D-Fructose 6-phosphate (R08575, EC 2.2.1.2). Catalysed by transaldolase: Taldo (142332096).
8) D-Erythrose 4-phosphate + D-Xylulose 5-phosphate <=> D-Fructose 6-phosphate + D-Glyceraldehyde 3-phosphate. D-Fructose 6-phosphate + D-Glyceraldehyde 3-phosphate <=> D-Erythrose 4-phosphate + D-Xylulose 5-phosphate (R01067, EC 2.2.1.1). Catalysed by transketolase: 142329559.
9) D-Fructose 6-phosphate <=> alpha-D-Glucose 6-phosphate. alpha-D-Glucose 6-phosphate <=> D-Fructose 6-phosphate (R13199, EC 5.3.1.9). Catalysed by glucose-6-phosphate isomerase: Pgi (142334173).
10) alpha-D-Glucose 6-phosphate <=> beta-D-Glucose 6-phosphate (R02739, EC 5.1.3.15, 5.3.1.9). Catalysed by glucose-6-phosphate 1-epimerase: 142321966; glucose-6-phosphate isomerase: Pgi.

## Reaction sequence 2 (genes listed for only part of it)
1) CO2 + D-Ribulose 1,5-bisphosphate <=> 3-Phospho-D-glycerate. Reaction R00024.
2) 3-Phospho-D-glycerate <=> 3-Phospho-D-glyceroyl phosphate. ATP + 3-Phospho-D-glycerate <=> ADP + 3-Phospho-D-glyceroyl phosphate (R01512, EC 2.7.2.3). Catalysed by phosphoglycerate kinase: 142321582, Pgk (142323320).
3) 3-Phospho-D-glyceroyl phosphate <=> D-Glyceraldehyde 3-phosphate. D-Glyceraldehyde 3-phosphate + Orthophosphate + NAD+ <=> 3-Phospho-D-glyceroyl phosphate + NADH + H+ (R01061, EC 1.2.1.12). Catalysed by glyceraldehyde 3-phosphate dehydrogenase (phosphorylating): 142321097.
4) D-Glyceraldehyde 3-phosphate <=> Glycerone phosphate (R01015, EC 5.3.1.1). Catalysed by triosephosphate isomerase (TIM): Tpi (142318946).
5) D-Glyceraldehyde 3-phosphate + Glycerone phosphate <=> D-Fructose 1,6-bisphosphate. D-Fructose 1,6-bisphosphate <=> Glycerone phosphate + D-Glyceraldehyde 3-phosphate (R01068, EC 4.1.2.13). Catalysed by fructose-bisphosphate aldolase, class I: Ald1 (142323068), 142327567.
6) D-Fructose 1,6-bisphosphate <=> D-Fructose 6-phosphate. D-Fructose 1,6-bisphosphate + H2O <=> D-Fructose 6-phosphate + Orthophosphate (R00762, EC 3.1.3.11). Catalysed by fructose-1,6-bisphosphatase I: fbp (142326464).
7) D-Fructose 6-phosphate + D-Glyceraldehyde 3-phosphate <=> D-Erythrose 4-phosphate + D-Xylulose 5-phosphate. Reaction R01067 (142329559), as in step 8 of reaction sequence 1.
8) D-Erythrose 4-phosphate + Glycerone phosphate <=> Sedoheptulose 1,7-bisphosphate. Sedoheptulose 1,7-bisphosphate <=> Glycerone phosphate + D-Erythrose 4-phosphate (R01829, EC 4.1.2.13). Catalysed by fructose-bisphosphate aldolase, class I: Ald1, 142327567.
9) From the product of step 7: D-Erythrose 4-phosphate + D-Fructose 6-phosphate <=> Sedoheptulose 7-phosphate + D-Glyceraldehyde 3-phosphate. Reaction R08575 (Taldo), as in step 7 of reaction sequence 1.
10) From the product of step 8: Sedoheptulose 1,7-bisphosphate <=> Sedoheptulose 7-phosphate. Reaction R01845.
11) Sedoheptulose 7-phosphate + D-Glyceraldehyde 3-phosphate <=> D-Ribose 5-phosphate + D-Xylulose 5-phosphate. Reaction R01641 (142329559), as in step 6 of reaction sequence 1.
12) D-Ribose 5-phosphate <=> D-Ribulose 5-phosphate. Reaction R01056 (Rpi), as in step 5 of reaction sequence 1.
13) From the product of step 11: D-Xylulose 5-phosphate <=> D-Ribulose 5-phosphate. Reaction R01529 (Rpe), as in step 4 of reaction sequence 1.
14) D-Ribulose 5-phosphate <=> D-Ribulose 1,5-bisphosphate. Reaction R01523.

## Further reactions
  Acetyl-CoA <=> Malonyl-CoA. ATP + Acetyl-CoA + HCO3- <=> ADP + Orthophosphate + Malonyl-CoA (R00742, EC 6.4.1.2). Catalysed by acetyl-CoA carboxylase / biotin carboxylase 1: ACC (142323653).
  3-Hydroxypropionyl-CoA <=> Propenoyl-CoA. 3-Hydroxypropionyl-CoA <=> Propenoyl-CoA + H2O (R03045, EC 4.2.1.17). Catalysed by enoyl-CoA hydratase: Echs1 (142326285); enoyl-CoA hydratase / long-chain 3-hydroxyacyl-CoA dehydrogenase: Mtpalpha (142319782).
  Propanoyl-CoA <=> (S)-Methylmalonyl-CoA. ATP + Propanoyl-CoA + HCO3- <=> ADP + Orthophosphate + (S)-Methylmalonyl-CoA (R01859, EC 6.4.1.3). Catalysed by propionyl-CoA carboxylase alpha subunit: 142318954; propionyl-CoA carboxylase beta subunit: 142321961.
  Succinate <=> Fumarate. Quinone + Succinate <=> Hydroquinone + Fumarate (R02164, EC 1.3.5.1). Catalysed by succinate dehydrogenase (ubiquinone) flavoprotein subunit: SdhA (142331094); succinate dehydrogenase (ubiquinone) cytochrome b560 subunit: 142327510; succinate dehydrogenase (ubiquinone) membrane anchor subunit: SdhD (142324759).
  Fumarate <=> (S)-Malate. (S)-Malate <=> Fumarate + H2O (R01082, EC 4.2.1.2). Catalysed by fumarate hydratase, class II: 142331362.
  Crotonoyl-CoA <=> (S)-3-Hydroxybutanoyl-CoA. (S)-3-Hydroxybutanoyl-CoA <=> Crotonoyl-CoA + H2O (R03026, EC 4.2.1.17). Catalysed by enoyl-CoA hydratase: Echs1; enoyl-CoA hydratase / long-chain 3-hydroxyacyl-CoA dehydrogenase: Mtpalpha.
  (S)-3-Hydroxybutanoyl-CoA <=> Acetoacetyl-CoA. (S)-3-Hydroxybutanoyl-CoA + NAD+ <=> Acetoacetyl-CoA + NADH + H+ (R01975, EC 1.1.1.35). Catalysed by 3-hydroxyacyl-CoA dehydrogenase: 142331420.
  Acetoacetyl-CoA <=> Acetyl-CoA. 2 Acetyl-CoA <=> CoA + Acetoacetyl-CoA (R00238, EC 2.3.1.9). Catalysed by acetyl-CoA C-acetyltransferase: Acat1 (142327339), Acat2 (142327558).
  Pyruvate <=> Oxaloacetate. ATP + Pyruvate + HCO3- <=> ADP + Orthophosphate + Oxaloacetate (R00344, EC 6.4.1.1). Catalysed by pyruvate carboxylase: PCB (142331433).
  Oxaloacetate <=> (S)-Malate. (S)-Malate + NAD+ <=> Oxaloacetate + NADH + H+ (R00342, EC 1.1.1.37). Catalysed by malate dehydrogenase: Mdh1 (142326289); malate dehydrogenase: 142323569.
  2-Oxoglutarate <=> Isocitrate. Isocitrate + NADP+ <=> 2-Oxoglutarate + CO2 + NADPH + H+ (R00267, EC 1.1.1.42). Catalysed by isocitrate dehydrogenase: Idh (142332083), 142333178.
  Isocitrate <=> cis-Aconitate. Isocitrate <=> cis-Aconitate + H2O (R01900, EC 4.2.1.3). Catalysed by aconitate hydratase: 142324832.
  cis-Aconitate <=> Citrate. Citrate <=> cis-Aconitate + H2O (R01325, EC 4.2.1.3). Catalysed by aconitate hydratase: 142324832.
  Citrate <=> Acetyl-CoA. ATP + Citrate + CoA <=> ADP + Orthophosphate + Acetyl-CoA + Oxaloacetate (R00352, EC 2.3.3.8). Catalysed by ATP citrate (pro-S)-lyase: ATPCL (142326128).
  Oxaloacetate + Acetyl-CoA <=> Citrate. Citrate + CoA <=> Acetyl-CoA + H2O + Oxaloacetate (R00351, EC 2.3.3.1). Catalysed by citrate synthase: kdn (142319035).
  Isocitrate <=> Oxalosuccinate. Isocitrate + NADP+ <=> Oxalosuccinate + NADPH + H+ (R01899, EC 1.1.1.42). Catalysed by isocitrate dehydrogenase: Idh, 142333178.
  Oxalosuccinate <=> 2-Oxoglutarate. Oxalosuccinate <=> 2-Oxoglutarate + CO2 (R00268, EC 1.1.1.42). Catalysed by isocitrate dehydrogenase: Idh, 142333178.
  Glutaryl-CoA <=> Crotonoyl-CoA. Glutaryl-CoA + Electron-transferring flavoprotein <=> Crotonoyl-CoA + Reduced electron-transferring flavoprotein + CO2 (R02488, EC 1.3.8.6). Catalysed by glutaryl-CoA dehydrogenase: 142323389.
  L-2-Aminoadipate <=> 2-Oxoadipate. L-2-Aminoadipate + 2-Oxoglutarate <=> 2-Oxoadipate + L-Glutamate (R01939, EC 2.6.1.39). Catalysed by kynurenine/2-aminoadipate aminotransferase: 142332282.
  D-Glycerate <=> 2-Phospho-D-glycerate. D-Glycerate + ATP <=> 2-Phospho-D-glycerate + ADP (R08572, EC 2.7.1.165). Catalysed by glycerate 2-kinase: 142321284.
  2-Phospho-D-glycerate <=> Phosphoenolpyruvate. 2-Phospho-D-glycerate <=> Phosphoenolpyruvate + H2O (R00658, EC 4.2.1.11). Catalysed by enolase 1/2/3: Eno (142333563).
  5-Carboxy-2-pentenoyl-CoA <=> (3S)-3-Hydroxyadipyl-CoA. 5-Carboxy-2-pentenoyl-CoA + H2O <=> (3S)-3-Hydroxyadipyl-CoA (R06942, EC 4.2.1.17). Catalysed by enoyl-CoA hydratase: Echs1; enoyl-CoA hydratase / long-chain 3-hydroxyacyl-CoA dehydrogenase: Mtpalpha.
  (3S)-3-Hydroxyadipyl-CoA <=> 3-Oxoadipyl-CoA. (3S)-3-Hydroxyadipyl-CoA + NAD+ <=> 3-Oxoadipyl-CoA + NADH + H+ (R06941, EC 1.1.1.35). Catalysed by 3-hydroxyacyl-CoA dehydrogenase: 142331420.
  Oxaloacetate <=> L-Aspartate. L-Aspartate + 2-Oxoglutarate <=> Oxaloacetate + L-Glutamate (R00355, EC 2.6.1.1). Catalysed by aspartate aminotransferase, cytoplasmic: Got1 (142328910); aspartate aminotransferase, mitochondrial: Got2 (142319566).
  Acetate <=> Acetyl-CoA. ATP + Acetate + CoA <=> AMP + Diphosphate + Acetyl-CoA (R00235, EC 6.2.1.1). Catalysed by acetyl-CoA synthetase: AcCoAS (142329406).
  (2R)-3-Sulfolactate <=> 3-Sulfopyruvate. (2R)-3-Sulfolactate + NAD+ <=> 3-Sulfopyruvate + NADH + H+ (R07136, EC 1.1.1.37). Catalysed by malate dehydrogenase: Mdh1; malate dehydrogenase: 142323569.
  3-Oxopropanoate <=> Acetyl-CoA. 3-Oxopropanoate + CoA + NAD+ <=> Acetyl-CoA + CO2 + NADH + H+ (R00705, EC 1.2.1.18, 1.2.1.27). Catalysed by malonate-semialdehyde dehydrogenase (acetylating) / methylmalonate-semialdehyde dehydrogenase: 142331457.
  3-Oxopropanoate <=> Acetyl-CoA. 3-Oxopropanoate + CoA + NADP+ <=> Acetyl-CoA + CO2 + NADPH + H+ (R00706, EC 1.2.1.18). Catalysed by malonate-semialdehyde dehydrogenase (acetylating) / methylmalonate-semialdehyde dehydrogenase: 142331457.
  Glycerone <=> Glycerone phosphate. ATP + Glycerone <=> ADP + Glycerone phosphate (R01011, EC 2.7.1.29). Catalysed by triose/dihydroxyacetone kinase / FAD-AMP lyase (cyclizing): 142326732, Bap55 (142326734).
  D-Fructose 6-phosphate <=> D-Fructose 1,6-bisphosphate. ATP + D-Fructose 6-phosphate <=> ADP + D-Fructose 1,6-bisphosphate (R00756, EC 2.7.1.11). Catalysed by 6-phosphofructokinase 1: Pfk (142317966).
  Sulfate <=> Adenylyl sulfate. ATP + Sulfate <=> Diphosphate + Adenylyl sulfate (R00529, EC 2.7.7.4). Catalysed by 3'-phosphoadenosine 5'-phosphosulfate synthase: Papss (142331793).
  Adenylyl sulfate <=> 3'-Phosphoadenylyl sulfate. ATP + Adenylyl sulfate <=> ADP + 3'-Phosphoadenylyl sulfate (R00509, EC 2.7.1.25). Catalysed by 3'-phosphoadenosine 5'-phosphosulfate synthase: Papss.
  Acetaldehyde <=> Acetate. Acetaldehyde + NAD+ + H2O <=> Acetate + NADH + H+ (R00710, EC 1.2.1.3). Catalysed by aldehyde dehydrogenase (NAD+): Aldh (142321880), 142333005; aldehyde dehydrogenase family 7 member A1: Aldh7A1 (142323785).
  Acetaldehyde <=> Acetate. Acetaldehyde + NADP+ + H2O <=> Acetate + NADPH + H+ (R00711, EC 1.2.1.5). Catalysed by aldehyde dehydrogenase (NAD(P)+): Aldh-III (142321875).
  Glycolate <=> Glyoxylate. Glycolate + Oxygen <=> Glyoxylate + Hydrogen peroxide (R00475, EC 1.1.3.15). Catalysed by (S)-2-hydroxy-acid oxidase: 142330463.
  Succinate <=> Succinyl-CoA. ITP + Succinate + CoA <=> IDP + Orthophosphate + Succinyl-CoA (R00727, EC 6.2.1.4). Catalysed by succinyl-CoA synthetase alpha subunit: Scsalpha1 (142325097); succinyl-CoA synthetase beta subunit: ScsbetaG (142323561), ScsbetaA (142332722).
  Fumarate + Acetoacetate <=> 4-Fumarylacetoacetate. Acetoacetate + Fumarate <=> 4-Fumarylacetoacetate + H2O (R01364, EC 3.7.1.2). Catalysed by fumarylacetoacetase: Faa (142323142).
  Pyruvate <=> Phosphoenolpyruvate. ATP + Pyruvate <=> ADP + Phosphoenolpyruvate (R00200, EC 2.7.1.40). Catalysed by pyruvate kinase: 142329925, 142330753.
  Pyruvate <=> Acetyl-CoA. Pyruvate + CoA + NAD+ <=> Acetyl-CoA + CO2 + NADH + H+ (R00209, EC 1.2.1.104). Catalysed by pyruvate dehydrogenase E1 component subunit alpha: 142321123; pyruvate dehydrogenase E1 component subunit beta: Pdhb (142323446), 142325080; dihydrolipoyl dehydrogenase: 142333441; pyruvate dehydrogenase E2 component (dihydrolipoyllysine-residue acetyltransferase): muc (142318371), 142332015.
  Succinate semialdehyde <=> Succinate. Succinate semialdehyde + NAD+ + H2O <=> Succinate + NADH + H+ (R00713, EC 1.2.1.24). Catalysed by succinate-semialdehyde dehydrogenase: 142321216, Ssadh (142323639).
  Oxaloacetate <=> Phosphoenolpyruvate. GTP + Oxaloacetate <=> GDP + Phosphoenolpyruvate + CO2 (R00431, EC 4.1.1.32). Catalysed by phosphoenolpyruvate carboxykinase (GTP): Pepck1 (142328962).
  Oxaloacetate <=> Phosphoenolpyruvate. ITP + Oxaloacetate <=> IDP + Phosphoenolpyruvate + CO2 (R00726, EC 4.1.1.32). Catalysed by phosphoenolpyruvate carboxykinase (GTP): Pepck1.
  L-Glutamate <=> L-Glutamine. 2 L-Glutamate + NAD+ <=> L-Glutamine + 2-Oxoglutarate + NADH + H+ (R00093, EC 1.4.1.14). Catalysed by glutamate synthase (NADH): 142331019.
  2-Oxoglutarate <=> Succinyl-CoA. 2-Oxoglutarate + CoA + NAD+ <=> Succinyl-CoA + CO2 + NADH + H+ (R08549, EC 1.2.1.105). Catalysed by dihydrolipoyl dehydrogenase: 142333441; 2-oxoglutarate dehydrogenase E2 component (dihydrolipoamide succinyltransferase): 142325124.
  L-Glutamate <=> 4-Aminobutanoate. L-Glutamate <=> 4-Aminobutanoate + CO2 (R00261, EC 4.1.1.15). Catalysed by glutamate decarboxylase: Gad1 (142322899).
  4-Aminobutanoate <=> Succinate semialdehyde. 4-Aminobutanoate + 2-Oxoglutarate <=> Succinate semialdehyde + L-Glutamate (R01648, EC 2.6.1.19). Catalysed by 4-aminobutyrate aminotransferase / (S)-3-amino-2-methylpropionate transaminase: 142322690, Gabat (142323963).
  L-Glutamate <=> L-Glutamyl-tRNA(Glu). tRNA(Glu) + L-Glutamate + ATP <=> L-Glutamyl-tRNA(Glu) + Diphosphate + AMP (R05578, EC 6.1.1.17). Catalysed by glutamyl-tRNA synthetase: GluRS-m (142332825); bifunctional glutamyl/prolyl-tRNA synthetase: GluProRS (142324932).
  5-Aminolevulinate <=> Porphobilinogen. 2 5-Aminolevulinate <=> Porphobilinogen + 2 H2O (R00036, EC 4.2.1.24). Catalysed by porphobilinogen synthase: Pbgs (142327410).
  Porphobilinogen <=> Hydroxymethylbilane. 4 Porphobilinogen + H2O <=> Hydroxymethylbilane + 4 Ammonia (R00084, EC 2.5.1.61). Catalysed by hydroxymethylbilane synthase: Hmbs (142319574).
  Hydroxymethylbilane <=> Uroporphyrinogen III. Hydroxymethylbilane <=> Uroporphyrinogen III + H2O (R03165, EC 4.2.1.75). Catalysed by uroporphyrinogen-III synthase: 142321695.
  Isocitrate <=> 2-Oxoglutarate. Isocitrate + NAD+ <=> 2-Oxoglutarate + CO2 + NADH + H+ (R00709, EC 1.1.1.41). Catalysed by isocitrate dehydrogenase (NAD+): 142317875, Idh3a (142318731), Idh3g (142323311), Idh3b (142328689).
  3-Phospho-D-glycerate <=> 3-Phosphonooxypyruvate. 3-Phospho-D-glycerate + NAD+ <=> 3-Phosphonooxypyruvate + NADH + H+ (R01513, EC 1.1.1.95). Catalysed by D-3-phosphoglycerate dehydrogenase / 2-oxoglutarate reductase: 142319720.
  D-Ribose 5-phosphate <=> 5-Phospho-alpha-D-ribose 1-diphosphate. ATP + D-Ribose 5-phosphate <=> AMP + 5-Phospho-alpha-D-ribose 1-diphosphate (R01049, EC 2.7.6.1). Catalysed by ribose-phosphate pyrophosphokinase: Prps (142328792).
  L-2-Aminoadipate 6-semialdehyde <=> L-2-Aminoadipate. L-2-Aminoadipate 6-semialdehyde + NAD+ + H2O <=> L-2-Aminoadipate + NADH + H+ (R03102, EC 1.2.1.31). Catalysed by aldehyde dehydrogenase family 7 member A1: Aldh7A1.
  L-2-Aminoadipate 6-semialdehyde <=> L-2-Aminoadipate. L-2-Aminoadipate 6-semialdehyde + NADP+ + H2O <=> L-2-Aminoadipate + NADPH + H+ (R03103, EC 1.2.1.31). Catalysed by aldehyde dehydrogenase family 7 member A1: Aldh7A1.
  2-Phospho-D-glycerate <=> 3-Phospho-D-glycerate (R01518, EC 5.4.2.11). Catalysed by 2,3-bisphosphoglycerate-dependent phosphoglycerate mutase: 142324438, Pglym78 (142324973).
  alpha-D-Glucose 6-phosphate <=> beta-D-Fructose 6-phosphate (R02740, EC 5.3.1.9). Catalysed by glucose-6-phosphate isomerase: Pgi.
  Homogentisate <=> 4-Maleylacetoacetate. Homogentisate + Oxygen <=> 4-Maleylacetoacetate (R02519, EC 1.13.11.5). Catalysed by homogentisate 1,2-dioxygenase: hgo (142332104).
  4-Maleylacetoacetate <=> 4-Fumarylacetoacetate (R03181, EC 5.2.1.2). Catalysed by maleylacetoacetate isomerase: 142324993.
  3-Fumarylpyruvate <=> Fumarate + Pyruvate. 3-Fumarylpyruvate + H2O <=> Fumarate + Pyruvate (R01085, EC 3.7.1.5). Catalysed by acylpyruvate hydrolase: 142325364.
  S-(Hydroxymethyl)glutathione <=> S-Formylglutathione. S-(Hydroxymethyl)glutathione + NAD+ <=> S-Formylglutathione + NADH + H+ (R06983, EC 1.1.1.284). Catalysed by S-(hydroxymethyl)glutathione dehydrogenase / alcohol dehydrogenase: Fdh (142330125).
  S-Formylglutathione <=> Formate. S-Formylglutathione + H2O <=> Formate + Glutathione (R00527, EC 3.1.2.12). Catalysed by S-formylglutathione hydrolase: 142333167.
  Xanthine <=> Urate. Xanthine + NAD+ + H2O <=> Urate + NADH + H+ (R02103, EC 1.17.1.4). Catalysed by xanthine dehydrogenase/oxidase: 142317477, ry (142326145).
  3'-Phosphoadenylyl sulfate <=> Adenylyl sulfate. 3'-Phosphoadenylyl sulfate + H2O <=> Adenylyl sulfate + Orthophosphate (R00508, EC 3.1.3.7). Catalysed by 3'(2'), 5'-bisphosphate nucleotidase: 142325360; Golgi-resident PAP phosphatase: 142327077.
  Sulfite <=> Sulfate. Sulfite + Oxygen + H2O <=> Sulfate + Hydrogen peroxide (R00533, EC 1.8.3.1). Catalysed by sulfite oxidase: shop (142325529).
  Hydrogen sulfide <=> S-Sulfanylglutathione. Hydrogen sulfide + Glutathione + Quinone <=> S-Sulfanylglutathione + Hydroquinone (R11929, EC 1.8.5.8). Catalysed by eukaryotic sulfide quinone oxidoreductase: Sqor (142323090).
  S-Sulfanylglutathione <=> Sulfite. S-Sulfanylglutathione + Oxygen + H2O <=> Glutathione + Sulfite (R08678, EC 1.13.11.18). Catalysed by sulfur dioxygenase: 142331371.
  Methanethiol <=> Hydrogen sulfide. Methanethiol + Oxygen + H2O <=> Hydrogen sulfide + Formaldehyde + Hydrogen peroxide (R01851, EC 1.8.3.4). Catalysed by methanethiol oxidase: 142326256.
  D-Glucose 1-phosphate <=> UDP-glucose. UTP + D-Glucose 1-phosphate <=> Diphosphate + UDP-glucose (R00289, EC 2.7.7.9). Catalysed by UTP--glucose-1-phosphate uridylyltransferase: UGP (142328197).
  UDP-glucose <=> UDP-glucuronate. UDP-glucose + H2O + 2 NAD+ <=> UDP-glucuronate + 2 NADH + 2 H+ (R00286, EC 1.1.1.22). Catalysed by UDPglucose 6-dehydrogenase: sgl (142328654).
  O-Phospho-L-serine <=> L-Serine. O-Phospho-L-serine + H2O <=> L-Serine + Orthophosphate (R00582, EC 3.1.3.3). Catalysed by phosphoserine phosphatase: aay (142324244).
  Ethanol <=> Acetaldehyde. Ethanol + NADP+ <=> Acetaldehyde + NADPH + H+ (R00746, EC 1.1.1.2). Catalysed by alcohol dehydrogenase (NADP+): 142325043, 142325186, 142329252.
  Ethanol <=> Acetaldehyde. Ethanol + NAD+ <=> Acetaldehyde + NADH + H+ (R00754, EC 1.1.1.1). Catalysed by S-(hydroxymethyl)glutathione dehydrogenase / alcohol dehydrogenase: Fdh.
  D-Fructose <=> D-Fructose 1-phosphate. ATP + D-Fructose <=> ADP + D-Fructose 1-phosphate (R00866, EC 2.7.1.3). Catalysed by ketohexokinase: 142334315.
  D-Fructose 1-phosphate <=> Glycerone phosphate. D-Fructose 1-phosphate <=> Glycerone phosphate + D-Glyceraldehyde (R02568, EC 4.1.2.13). Catalysed by fructose-bisphosphate aldolase, class I: Ald1, 142327567.
  alpha-D-Glucose <=> beta-D-Glucose (R01602, EC 5.1.3.3). Catalysed by aldose 1-epimerase: 142319918.
  beta-D-Glucose <=> beta-D-Glucose 6-phosphate. ATP + beta-D-Glucose <=> ADP + beta-D-Glucose 6-phosphate (R01600, EC 2.7.1.1). Catalysed by hexokinase: 142321671, Hex-A (142324906).
  beta-D-Glucose <=> beta-D-Glucose 6-phosphate. beta-D-Glucose + ADP <=> beta-D-Glucose 6-phosphate + AMP (R09086, EC 2.7.1.147). Catalysed by ADP-dependent glucokinase: 142331043.
  alpha-D-Glucose <=> alpha-D-Glucose 6-phosphate. ATP + alpha-D-Glucose <=> ADP + alpha-D-Glucose 6-phosphate (R01786, EC 2.7.1.1). Catalysed by hexokinase: 142321671, Hex-A.
  alpha-D-Glucose <=> alpha-D-Glucose 6-phosphate. alpha-D-Glucose + ADP <=> alpha-D-Glucose 6-phosphate + AMP (R09085, EC 2.7.1.147). Catalysed by ADP-dependent glucokinase: 142331043.
  D-Glucose 1-phosphate <=> alpha-D-Glucose 6-phosphate (R00959, EC 5.4.2.2). Catalysed by phosphoglucomutase: Pgm1 (142329018); phosphoglucomutase / phosphopentomutase: Pgm2a (142326113).
  Butanoyl-CoA <=> Crotonoyl-CoA. Butanoyl-CoA + FAD <=> FADH2 + Crotonoyl-CoA (R01175, EC 1.3.8.1). Catalysed by butyryl-CoA dehydrogenase: Arc42 (142323101), 142334221.
  L-Threonine <=> Glycine. L-Threonine <=> Glycine + Acetaldehyde (R00751, EC 4.1.2.48). Catalysed by threonine aldolase: 142329673.
  (S)-Lactate <=> Pyruvate. (S)-Lactate + NAD+ <=> Pyruvate + NADH + H+ (R00703, EC 1.1.1.27). Catalysed by L-lactate dehydrogenase: Ldh (142329578).
  6-Hydroxyhexanoic acid <=> Adipate semialdehyde. 6-Hydroxyhexanoic acid + NADP+ <=> Adipate semialdehyde + NADPH + H+ (R05231, EC 1.1.1.2). Catalysed by alcohol dehydrogenase (NADP+): 142325043, 142325186, 142329252.
  3-Hydroxy-3-(4-methylpent-3-en-1-yl)glutaryl-CoA <=> 7-Methyl-3-oxo-6-octenoyl-CoA. 3-Hydroxy-3-(4-methylpent-3-en-1-yl)glutaryl-CoA <=> 7-Methyl-3-oxo-6-octenoyl-CoA + Acetate (R08090, EC 4.1.3.4). Catalysed by hydroxymethylglutaryl-CoA lyase: Hmgcl (142319326).
  3-Hydroxy-5-methylhex-4-enoyl-CoA <=> 5-Methyl-3-oxo-4-hexenoyl-CoA. 3-Hydroxy-5-methylhex-4-enoyl-CoA + NAD+ <=> 5-Methyl-3-oxo-4-hexenoyl-CoA + NADH + H+ (R08094, EC 1.1.1.35). Catalysed by 3-hydroxyacyl-CoA dehydrogenase: 142331420.
  O-Phospho-L-serine <=> 3-Phosphonooxypyruvate. O-Phospho-L-serine + 2-Oxoglutarate <=> 3-Phosphonooxypyruvate + L-Glutamate (R04173, EC 2.6.1.52). Catalysed by phosphoserine aminotransferase: 142329907.
  Chloroacetaldehyde <=> Chloroacetic acid. Chloroacetaldehyde + NAD+ + H2O <=> Chloroacetic acid + NADH + H+ (R05286, EC 1.2.1.3). Catalysed by aldehyde dehydrogenase (NAD+): Aldh, 142333005.
  trans-3-Chloro-2-propene-1-ol <=> trans-3-Chloroallyl aldehyde. trans-3-Chloro-2-propene-1-ol + NAD+ <=> trans-3-Chloroallyl aldehyde + NADH + H+ (R05233, EC 1.1.1.1). Catalysed by S-(hydroxymethyl)glutathione dehydrogenase / alcohol dehydrogenase: Fdh.
  trans-3-Chloroallyl aldehyde <=> trans-3-Chloroacrylic acid. trans-3-Chloroallyl aldehyde + H2O <=> trans-3-Chloroacrylic acid + 2 H+ (R05237, EC 1.2.1.3). Catalysed by aldehyde dehydrogenase (NAD+): Aldh, 142333005.
  cis-3-Chloro-2-propene-1-ol <=> cis-3-Chloroallyl aldehyde. cis-3-Chloro-2-propene-1-ol + NAD+ <=> cis-3-Chloroallyl aldehyde + NADH + H+ (R05234, EC 1.1.1.1). Catalysed by S-(hydroxymethyl)glutathione dehydrogenase / alcohol dehydrogenase: Fdh.
  cis-3-Chloroallyl aldehyde <=> cis-3-Chloroacrylic acid. cis-3-Chloroallyl aldehyde + H2O <=> cis-3-Chloroacrylic acid + 2 H+ (R05238, EC 1.2.1.3). Catalysed by aldehyde dehydrogenase (NAD+): Aldh, 142333005.
  Phenylacetaldehyde <=> Phenylacetic acid. Phenylacetaldehyde + NAD+ + H2O <=> Phenylacetic acid + NADH + H+ (R02536, EC 1.2.1.5). Catalysed by aldehyde dehydrogenase (NAD(P)+): Aldh-III.
  Phenylacetaldehyde <=> Phenylacetic acid. Phenylacetaldehyde + NADP+ + H2O <=> Phenylacetic acid + NADPH + H+ (R02537, EC 1.2.1.5). Catalysed by aldehyde dehydrogenase (NAD(P)+): Aldh-III.
  1-Hydroxymethylnaphthalene <=> 1-Naphthaldehyde. 1-Hydroxymethylnaphthalene + NAD+ <=> 1-Naphthaldehyde + NADH + H+ (R06917, EC 1.1.1.1). Catalysed by S-(hydroxymethyl)glutathione dehydrogenase / alcohol dehydrogenase: Fdh.
  (2-Naphthyl)methanol <=> 2-Naphthaldehyde. (2-Naphthyl)methanol + NAD+ <=> 2-Naphthaldehyde + NADH + H+ (R06927, EC 1.1.1.1). Catalysed by S-(hydroxymethyl)glutathione dehydrogenase / alcohol dehydrogenase: Fdh.
  L-Fuconate <=> 2-Dehydro-3-deoxy-L-fuconate. L-Fuconate <=> 2-Dehydro-3-deoxy-L-fuconate + H2O (R03688, EC 4.2.1.68). Catalysed by L-fuconate dehydratase: 142319421.

## Other genes on the map
  Amacr (142319696): alpha-methylacyl-CoA racemase [K01796; EC 5.1.99.4]

This pathway is Microbial metabolism in diverse environments - Lycorma delicatula (spotted lanternfly).
KEGG pathway lda01120
Class: Pathway map

## Modules complete in this genome
  Pentose phosphate pathway (Pentose phosphate cycle) (M00004)
  Pentose phosphate pathway, oxidative phase, glucose-6P => ribulose-5P (M00006)
  Pentose phosphate pathway, non-oxidative phase, fructose-6P => ribose-5P (M00007)
